starch biosynthesis in an organism or community that the file does not name
Subsystem of Core_model_1_0_0_alpha (Subasree514/Flux_Simulations), a genome-scale metabolic model of an organism or community that the file does not name. It holds 3 reactions.

1. GLUC1PADENYLTRANS-RXN:Glucose-1-phosphate adenylyltransferase, EC 2.7.7.27
   ATP + GLC-1-P + H+ -> ADP-D-GLUCOSE + PPi  (plastid)

2. PGLUCISOM-RXN:Glucose-6-phosphate isomerase, EC 5.3.1.9
   GLC-6-P <-> FRUCTOSE-6P  (cytoplasm)

3. PGLUCISOM-RXN:Glucose-6-phosphate isomerase, EC 5.3.1.9
   GLC-6-P <-> FRUCTOSE-6P  (plastid)